AGORA2 Streptococcus mutans 11SSST2: Aminosugar metabolism
Organism: Streptococcus mutans 11SSST2
14 reactions and 20 genes.

- N-acetyl-D-glucosamine + ATP → N-acetyl-D-glucosamine 6-phosphate(2-) + ADP + H+ in the cytosol. N-Acetylglucosamine Kinase (EC 2.7.1.59), no gene assigned.
- N-acetyl-D-glucosamine 6-phosphate(2-) ⇌ N-Acetyl-D-glucosamine 1-phosphate in the cytosol. Phosphoacetylglucosamine Mutase (EC 5.4.2.3), encoded by SMU33_RS07920 or WP_002274758.1.
- N-Acetyl-D-glucosamine 1-phosphate + H+ + UTP → Diphosphate + UDP-N-acetyl-alpha-D-glucosamine(2-) in the cytosol. UDP-N-Acetylglucosamine Diphosphorylase (EC 2.7.7.23), encoded by (SMU33_RS05245 and SMU33_RS05245) or (WP_002264833.1 or SMU33_RS05450).
- UDP-N-acetyl-alpha-D-glucosamine(2-) ⇌ UDP-N-acetyl-D-mannosamine in the cytosol. UDP-N-acetylglucosamine 2-epimerase (EC 5.1.3.14), encoded by SMU33_RS04535 or wecB [WP_002263104.1].
- UDP-N-acetyl-D-mannosamine + Undecaprenyl diphospho N-acetyl-glucosamine ⇌ N-Acetyl-beta-D-mannosaminyl-1,4-N-acetyl-D- glucosaminyldiphosphoundecaprenol + H+ + UDP in the cytosol. beta-1,4-N-acetylmannosaminyltransferase (EC 2.4.1.187), no gene assigned.
- H2O + UDP-N-acetyl-alpha-D-glucosamine(2-) ⇌ N-acetyl-D-mannosamine + H+ + UDP in the cytosol. UDP-N-acetyl-D-glucosamine 2-epimerase (Hydrolysis) (EC 3.2.1.183, 5.1.3.14, 5.1.3.7), encoded by wecB [WP_002263104.1] or SMU33_RS04535.
- N-acetyl-D-mannosamine + H2O + Phosphoenolpyruvate → N-acetylneuraminate + phosphate in the cytosol. N-acetylneuraminate synthase (EC 2.5.1.56, 4.1.3.19), encoded by WP_002270306.1.
- UDP-N-acetyl-alpha-D-glucosamine(2-) ⇌ UDP-N-acetyl-D-galactosamine(2-) in the cytosol. UDP-N-Acetylglucosamine 4-Epimerase (EC 5.1.3.7), encoded by SMU33_RS08580 or SMU33_RS02410.
- Phosphoenolpyruvate + UDP-N-acetyl-alpha-D-glucosamine(2-) ⇌ phosphate + UDP-N-acetyl-3-O-(1-carboxyvinyl)-D-glucosamine in the cytosol. UDP-N-acetylglucosamine 1-carboxyvinyltransferase (EC 2.5.1.7), encoded by SMU33_RS00700 or SMU33_RS05385 or WP_002262980.1 or murA [WP_002262937.1].
- N-acetyl-D-glucosamine 6-phosphate(2-) + H2O → Acetate + D-Glucosamine 6-phosphate in the cytosol. N-Acetylglucosamine-6-Phosphate Deacetylase (EC 3.5.1.25), encoded by SMU33_RS01110 or WP_019313088.1.
- D-Glucosamine 6-phosphate + H2O → D-Fructose 6-phosphate + Ammonium in the cytosol. Glucosamine-6-Phosphate Deaminase (EC 3.5.99.6), encoded by SMU33_RS03575 or WP_002265393.1.
- D-Fructose 6-phosphate + L-glutamine → D-Glucosamine 6-phosphate + L-glutamate in the cytosol. Glutamine-Fructose-6-Phosphate Transaminase (EC 2.6.1.16), encoded by SMU33_RS04120 or SMU33_RS08050.
- N-acetyl-D-mannosamine 6-phosphate(2-) + H2O + Phosphoenolpyruvate → N-Acetylneuraminate 9-phosphate + phosphate in the cytosol. N-Acetylneuraminate 9-Phosphate Pyruvate-Lyase (Pyruvate-Phosphorylating) (EC 2.5.1.57), encoded by WP_002270306.1.
- UDP-glucosamine ⇌ UDP-galactosamine in the cytosol. UDPglucosamine 4-epimerase, encoded by SMU33_RS02410 or SMU33_RS08580.

Genes: SMU33_RS07920, WP_002274758.1, WP_002270306.1, SMU33_RS01110, WP_019313088.1, SMU33_RS02410, SMU33_RS08580, SMU33_RS03575, WP_002265393.1, SMU33_RS04120, SMU33_RS08050, SMU33_RS04535, wecB, SMU33_RS00700, SMU33_RS05385, WP_002262980.1, murA, SMU33_RS05245, WP_002264833.1, SMU33_RS05450